KBase model GCF_001483865.1: Transport, Inner Membrane
Organism: Roseateles depolymerans
36 reactions and 71 genes.
The model file names no subsystems; reactions are grouped by the subsystem or pathway that their identifiers have in BiGG, VMH, KEGG or MetaCyc, so a group may be only a fragment of its pathway.

reaction | equation | compartment | EC | gene rule | PMID
Cob(1)alamin transport via ABC system | H2O [cytosol] + ATP [cytosol] + Cbl [extracellular space] → ADP [cytosol] + Phosphate [cytosol] + H+ [cytosol] + Cbl [cytosol] | several | 3.6.3.33 | RD2015_RS05405 and RD2015_RS23620 and RD2015_RS05395 and RD2015_RS05390 | -
D-glucosamine transport via PEP:Pyr PTS | Phosphoenolpyruvate [cytosol] + GLUM [extracellular space] ⇌ Pyruvate [cytosol] + D-Glucosamine phosphate [cytosol] | several | - | RD2015_RS22170 | -
D-fructose transport via PEP:Pyr PTS | Phosphoenolpyruvate [cytosol] + D-Fructose [extracellular space] ⇌ Pyruvate [cytosol] + D-fructose-1-phosphate [cytosol] | several | - | RD2015_RS22170 | -
mannitol transport via PEP:Pyr PTS | Phosphoenolpyruvate [cytosol] + D-Mannitol [extracellular space] ⇌ Pyruvate [cytosol] + D-mannitol-1-phosphate [cytosol] | several | - | RD2015_RS22170 | -
maltose transport via PEP:Pyr PTS | Phosphoenolpyruvate [cytosol] + Maltose [extracellular space] ⇌ Pyruvate [cytosol] + maltose-6-phosphate [cytosol] | several | - | RD2015_RS15565 or RD2015_RS22170 | -
sucrose transport via PEP:Pyr PTS | Phosphoenolpyruvate [cytosol] + Sucrose [extracellular space] ⇌ Pyruvate [cytosol] + 6-Phosphosucrose [cytosol] | several | - | RD2015_RS22170 | -
Galactitol transport via PEP:Pyr PTS | Phosphoenolpyruvate [cytosol] + Dulcose [extracellular space] ⇌ Pyruvate [cytosol] + Galactitol 1-phosphate [cytosol] | several | - | RD2015_RS22170 | -
N-Acetyl-D-glucosamine transport via PEP:Pyr PTS | Phosphoenolpyruvate [cytosol] + N-Acetyl-D-glucosamine [extracellular space] ⇌ Pyruvate [cytosol] + N-Acetyl-D-glucosamine 6-phosphate [cytosol] | several | - | RD2015_RS22170 | -
arbutin transport via PEP:Pyr PTS | Phosphoenolpyruvate [cytosol] + Ursin [extracellular space] ⇌ Pyruvate [cytosol] + Arbutin-6P [cytosol] | several | - | RD2015_RS22170 | -
D-sorbitol transport via PEP:Pyr PTS | Phosphoenolpyruvate [cytosol] + Sorbitol [extracellular space] ⇌ Pyruvate [cytosol] + Sorbitol 6-phosphate [cytosol] | several | - | RD2015_RS22170 | -
D-mannose transport via PEP:Pyr PTS | Phosphoenolpyruvate [cytosol] + D-Mannose [extracellular space] ⇌ Pyruvate [cytosol] + D-mannose-6-phosphate [cytosol] | several | - | RD2015_RS22170 | -
D-glucose transport via PEP:Pyr PTS | D-Glucose [extracellular space] + Phosphoenolpyruvate [cytosol] ⇌ Pyruvate [cytosol] + D-glucose-6-phosphate [cytosol] | several | - | RD2015_RS22170 | -
trehalose transport via PEP:Pyr PTS | Phosphoenolpyruvate [cytosol] + TRHL [extracellular space] ⇌ Pyruvate [cytosol] + Trehalose 6-phosphate [cytosol] | several | - | RD2015_RS22170 | -
ATP phosphohydrolase (glycerol-3-phosphate-importing) | H2O [cytosol] + ATP [cytosol] + Glycerol-3-phosphate [extracellular space] → ADP [cytosol] + Phosphate [cytosol] + H+ [cytosol] + Glycerol-3-phosphate [cytosol] | several | 3.6.3.20, 7.6.2.j | (RD2015_RS01570 and RD2015_RS01565 and RD2015_RS19845) or RD2015_RS19830 or (RD2015_RS01580 and RD2015_RS19840 and RD2015_RS04425) or (RD2015_RS01590 and RD2015_RS19835 and RD2015_RS01575) | -
nonpolar-amino-acid-transporting ATPase | H2O [cytosol] + ATP [cytosol] + L-Leucine [extracellular space] → ADP [cytosol] + Phosphate [cytosol] + H+ [cytosol] + L-Leucine [cytosol] | several | 3.6.3.22 | (RD2015_RS02945 and RD2015_RS00700 and RD2015_RS13935 and RD2015_RS22565 and RD2015_RS06870) or (RD2015_RS22580 and RD2015_RS06850) or (RD2015_RS06860 and RD2015_RS13945 and RD2015_RS00685) or (RD2015_RS00705 and RD2015_RS06865 and RD2015_RS22570 and RD2015_RS13940) or (RD2015_RS22575 and RD2015_RS06855 and RD2015_RS13950 and RD2015_RS02935 and RD2015_RS00690) | -
arginine/ornithine antiporter | L-Arginine [extracellular space] + Ornithine [cytosol] ⇌ L-Arginine [cytosol] + Ornithine [extracellular space] | several | - | RD2015_RS07750 | -
nonpolar-amino-acid-transporting ATPase | H2O [cytosol] + ATP [cytosol] + L-Methionine [extracellular space] → ADP [cytosol] + Phosphate [cytosol] + L-Methionine [cytosol] + H+ [cytosol] | several | 3.6.3.22 | RD2015_RS22520 and RD2015_RS22515 | -
ATP phosphohydrolase (polar-amino-acid-importing) | H2O [cytosol] + ATP [cytosol] + L-Histidine [extracellular space] → ADP [cytosol] + Phosphate [cytosol] + H+ [cytosol] + L-Histidine [cytosol] | several | 3.6.3.21 | RD2015_RS09210 or RD2015_RS09220 | -
ATP phosphohydrolase (taurine-importing) | H2O [cytosol] + ATP [cytosol] + Taurine [extracellular space] → ADP [cytosol] + Phosphate [cytosol] + H+ [cytosol] + Taurine [cytosol] | several | 3.6.3.36, 3.A.1.17.- | RD2015_RS00335 or RD2015_RS00340 or RD2015_RS00330 | -
spermidine transport via ABC system | H2O [cytosol] + ATP [cytosol] + Spermidine [extracellular space] → ADP [cytosol] + Phosphate [cytosol] + H+ [cytosol] + Spermidine [cytosol] | several | 3.6.3.31 | RD2015_RS15585 | -
D-methionine transport via ABC system | H2O [cytosol] + ATP [cytosol] + D-Methionine [extracellular space] → ADP [cytosol] + Phosphate [cytosol] + H+ [cytosol] + D-Methionine [cytosol] | several | 7.4.2.j | RD2015_RS22520 and RD2015_RS22515 | -
putrescine transport via ABC system | H2O [cytosol] + ATP [cytosol] + Putrescine [extracellular space] → ADP [cytosol] + Phosphate [cytosol] + H+ [cytosol] + Putrescine [cytosol] | several | 3.6.3.31 | RD2015_RS15585 | -
L-arabinose transport via ABC system | H2O [cytosol] + ATP [cytosol] + L-Arabinose [extracellular space] → ADP [cytosol] + Phosphate [cytosol] + H+ [cytosol] + L-Arabinose [cytosol] | several | - | RD2015_RS13040 or RD2015_RS13035 or RD2015_RS13030 | -
ATP phosphohydrolase (disaccharide-importing) | H2O [cytosol] + ATP [cytosol] + Amylotriose [extracellular space] → ADP [cytosol] + Phosphate [cytosol] + H+ [cytosol] + Amylotriose [cytosol] | several | 3.6.3.18 | RD2015_RS15565 or (RD2015_RS14010 and RD2015_RS13355 and RD2015_RS13350 and RD2015_RS18260 and RD2015_RS18265 and RD2015_RS14000 and RD2015_RS18255 and RD2015_RS13995 and RD2015_RS18250) | -
D-galactose transport in via proton symport | H+ [extracellular space] + Galactose [extracellular space] ⇌ H+ [cytosol] + Galactose [cytosol] | several | - | RD2015_RS19000 | -
ATP phosphohydrolase (polar-amino-acid-importing) | H2O [cytosol] + ATP [cytosol] + L-Aspartate [extracellular space] → ADP [cytosol] + Phosphate [cytosol] + L-Aspartate [cytosol] + H+ [cytosol] | several | 3.6.3.21 | RD2015_RS05935 and RD2015_RS05940 and RD2015_RS05930 and RD2015_RS03820 and RD2015_RS09955 and RD2015_RS05945 | -
Maltose-ABC transport | H2O [cytosol] + ATP [cytosol] + Maltose [extracellular space] → ADP [cytosol] + Phosphate [cytosol] + H+ [cytosol] + Maltose [cytosol] | several | 3.6.3.18, 3.6.3.19, 3.A.1.1.- | RD2015_RS15565 or (RD2015_RS14010 and RD2015_RS18250) or (RD2015_RS13355 and RD2015_RS13350 and RD2015_RS18260 and RD2015_RS18265 and RD2015_RS18255 and RD2015_RS14000 and RD2015_RS13995) | -
ATP phosphohydrolase (polar-amino-acid-importing) | H2O [cytosol] + ATP [cytosol] + L-Glutamate [extracellular space] → ADP [cytosol] + Phosphate [cytosol] + L-Glutamate [cytosol] + H+ [cytosol] | several | 3.6.3.21 | RD2015_RS05935 and RD2015_RS05940 and RD2015_RS05930 and RD2015_RS03820 and RD2015_RS09955 and RD2015_RS05945 | -
Glycine betaine transport via ABC system | H2O [cytosol] + ATP [cytosol] + BET [extracellular space] → ADP [cytosol] + Phosphate [cytosol] + H+ [cytosol] + BET [cytosol] | several | 3.A.1.12.- | RD2015_RS10815 or (RD2015_RS10825 and RD2015_RS01725 and RD2015_RS02955) | -
D-galactarte transport via proton symport, reversible | H+ [extracellular space] + D-Mucic acid [extracellular space] ⇌ H+ [cytosol] + D-Mucic acid [cytosol] | several | 2.A.3.1.- | RD2015_RS20855 | -
nonpolar-amino-acid-transporting ATPase | H2O [cytosol] + ATP [cytosol] + L-Proline [extracellular space] → ADP [cytosol] + Phosphate [cytosol] + H+ [cytosol] + L-Proline [cytosol] | several | 3.6.3.22 | RD2015_RS10815 or (RD2015_RS10825 and RD2015_RS01725 and RD2015_RS02955) | -
manganese transport in via proton symport | Mn2+ [extracellular space] + H+ [extracellular space] → Mn2+ [cytosol] + H+ [cytosol] | several | 2.A.55.-.- | RD2015_RS02540 | -
monosaccharide-transporting ATPase | H2O [cytosol] + ATP [cytosol] + D-Ribose [extracellular space] → ADP [cytosol] + Phosphate [cytosol] + H+ [cytosol] + D-Ribose [cytosol] | several | 3.6.3.17 | RD2015_RS13100 and RD2015_RS13095 | -
maltohexaose transport via ABC system | H2O [cytosol] + ATP [cytosol] + Maltohexaose [extracellular space] → ADP [cytosol] + Phosphate [cytosol] + H+ [cytosol] + Maltohexaose [cytosol] | several | - | RD2015_RS15565 or (RD2015_RS13355 and RD2015_RS13995 and RD2015_RS18260) or (RD2015_RS14000 and RD2015_RS18265 and RD2015_RS13350) or (RD2015_RS14010 and RD2015_RS18250) or RD2015_RS18255 | -
nonpolar-amino-acid-transporting ATPase | H2O [cytosol] + ATP [cytosol] + L-Isoleucine [extracellular space] → ADP [cytosol] + Phosphate [cytosol] + H+ [cytosol] + L-Isoleucine [cytosol] | several | 3.6.3.22 | (RD2015_RS02945 and RD2015_RS00700 and RD2015_RS13935 and RD2015_RS22565 and RD2015_RS06870) or (RD2015_RS22580 and RD2015_RS06850) or (RD2015_RS06860 and RD2015_RS13945 and RD2015_RS00685) or (RD2015_RS00705 and RD2015_RS06865 and RD2015_RS22570 and RD2015_RS13940) or (RD2015_RS22575 and RD2015_RS06855 and RD2015_RS13950 and RD2015_RS02935 and RD2015_RS00690) | -
nonpolar-amino-acid-transporting ATPase | H2O [cytosol] + ATP [cytosol] + L-Valine [extracellular space] → ADP [cytosol] + Phosphate [cytosol] + H+ [cytosol] + L-Valine [cytosol] | several | 3.6.3.22 | (RD2015_RS02945 and RD2015_RS00700 and RD2015_RS13935 and RD2015_RS22565 and RD2015_RS06870) or (RD2015_RS22580 and RD2015_RS06850) or (RD2015_RS06860 and RD2015_RS13945 and RD2015_RS00685) or (RD2015_RS00705 and RD2015_RS06865 and RD2015_RS22570 and RD2015_RS13940) or (RD2015_RS22575 and RD2015_RS06855 and RD2015_RS13950 and RD2015_RS02935 and RD2015_RS00690) | -